Organism: Homo sapiens
Category: Metabolite Pathway / Metabolic

## Summary
A triglyceride (TG, triacylglycerol, TAG, or triacylglyceride) is an ester derived from glycerol and three fatty acids. Triglycerides are the main constituents of body fat in humans and other animals, as well as vegetable fat. They are also present in the blood to enable the bidirectional transference of adipose fat and blood glucose from the liver, and are a major component of human skin oils. (Wikipedia) De novo biosynthesis of triglycerides is also known as the phosphatidic acid pathway, and it is mainly associated with the liver and adipose tissue. All membrane-localized enzymes are coloured dark green in the image. First, dihydroxyacetone phosphate (or glycerone phosphate) from glycolysis is used by the cytosolic enzyme glycerol-3-phosphate dehydrogenase [NAD(+)] to synthesize sn-glycerol 3-phosphate. Second, the mitochondrial outer membrane enzyme glycerol-3-phosphate acyltransferase esterifies an acyl-group to the sn-1 position of sn-glycerol 3-phosphate to form 1-acyl-sn-glycerol 3-phosphate (lysophosphatidic acid or LPA). The next three steps are localized to the endoplasmic reticulum membrane. The enzyme 1-acyl-sn-glycerol-3-phosphate acyltransferase converts LPA into phosphatidic acid (1,2-diacyl-sn-glycerol 3-phosphate) by esterifying an acyl-group to the sn-2 position of the glycerol backbone. Next, magnesium-dependent phosphatidate phosphatase catalyzes the conversion of phosphatidic acid into diacylglycerol. Last, the enzyme diacylglycerol O-acyltransferase synthesizes triacylglycerol from diacylglycerol and a fatty acyl-CoA.

## Reactions and transport
1. NADH + Dihydroxyacetone phosphate + Hydrogen Ion => NAD + Glycerol 3-phosphate; catalysed by Glycerol-3-phosphate dehydrogenase [NAD(+)], cytoplasmic (GPD1)
2. Pentadecanoyl-CoA + Glycerol 3-phosphate => Coenzyme A + LPA(15:0/0:0); catalysed by Glycerol-3-phosphate acyltransferase 1, mitochondrial (GPAM)
3. LPA(15:0/0:0) + Meadoyl-CoA => Coenzyme A + PA(15:0/20:3(5Z,8Z,11Z)); catalysed by 1-acyl-sn-glycerol-3-phosphate acyltransferase alpha (AGPAT1)
4. Water + PA(15:0/20:3(5Z,8Z,11Z)) => DG(15:0/20:3(5Z,8Z,11Z)/0:0) + Phosphate; catalysed by Phosphatidate phosphatase LPIN1 (LPIN1)
5. Oleoyl-CoA + DG(15:0/20:3(5Z,8Z,11Z)/0:0) => Coenzyme A + TG(15:0/20:3(5Z,8Z,11Z)/18:1(9Z)); catalysed by Diacylglycerol O-acyltransferase 1 (DGAT1)

## Linked pathways
Glycolysis via Dihydroxyacetone phosphate

## Proteins
Glycerol-3-phosphate acyltransferase 1, mitochondrial (GPAM, Q9HCL2); Glycerol-3-phosphate dehydrogenase [NAD(+)], cytoplasmic (GPD1, P21695); 1-acyl-sn-glycerol-3-phosphate acyltransferase alpha (AGPAT1, Q99943); Diacylglycerol O-acyltransferase 1 (DGAT1, O75907); Phosphatidate phosphatase LPIN1 (LPIN1, Q14693)

## Metabolites
Coenzyme A; DG(15:0/20:3(5Z,8Z,11Z)/0:0); Dihydroxyacetone phosphate; Glycerol 3-phosphate; Hydrogen Ion; LPA(15:0/0:0); Meadoyl-CoA; NAD; NADH; Oleoyl-CoA; PA(15:0/20:3(5Z,8Z,11Z)); Pentadecanoyl-CoA; Phosphate; TG(15:0/20:3(5Z,8Z,11Z)/18:1(9Z)); Water

## References
PMID 18238778, PMID 21873652, PMID 16214399, PMID 8944226, PMID 24549054, PMID 7772607, PMID 14702039, PMID 17974005

Pathway: De Novo Triacylglycerol Biosynthesis TG(15:0/20:3(5Z,8Z,11Z)/18:1(9Z)) (SMP0017235, PW018110)